Reactions with no subsystem in Escherichia coli KTE71
Subsystem of AGORA2 Escherichia coli KTE71, a genome-scale metabolic model of Escherichia coli KTE71, version 2.01. It holds 38 reactions and 17 genes.

1. ATP synthase (four protons for one ATP), periplasmatic
   ADP [cytosol] + 4 H+ [periplasm] + phosphate [cytosol] => ATP [cytosol] + H2O [cytosol] + 3 H+ [cytosol]

2. cytochrome oxidase bd (ubiquinol-8: 2 protons), periplasmatic
   2 H+ [cytosol] + 0.5 O2 [cytosol] + Ubiquinol-8 [cytosol] => H2O [cytosol] + 2 H+ [periplasm] + Ubiquinone-8 [cytosol]

3. formate dehydrogenase (quinone-8: 2 protons), periplasmatic
   Formate [cytosol] + 3 H+ [cytosol] + Ubiquinone-8 [cytosol] => CO2 [cytosol] + 2 H+ [periplasm] + Ubiquinol-8 [cytosol]

4. FMNH2-dependent monooxygenase, EC 1.14.14.5
   Reduced FMN + Isethionic acid + O2 => FMN + glycolaldehyde + H2O + H+ + Sulfite  (cytosol)
   Genes: A1UE_RS17145 or WP_000056006.1

5. FMNH2-dependent monooxygenase (methanesulfonate), EC 1.14.14.34, 1.14.14.5, 1.14.14.
   Reduced FMN + methanesulfonate + O2 => formaldehyde + FMN + H2O + H+ + Sulfite  (cytosol)
   Genes: A1UE_RS17145 or WP_000056006.1

6. FMNH2-dependent monooxygenase (ethanesulfonate)
   ethanesulfonate + Reduced FMN + O2 => Acetaldehyde + FMN + H2O + H+ + Sulfite  (cytosol)
   Genes: WP_000056006.1 or A1UE_RS17145

7. FMNH2-dependent monooxygenase (butanesulfonate), EC 1.14.14.5
   butanesulfonate + Reduced FMN + O2 => Butanal + FMN + H2O + H+ + Sulfite  (cytosol)
   Genes: A1UE_RS17145 or WP_000056006.1

8. FMN-dependent monooxygenase (hexanesulfonate)
   Reduced FMN + hexanesulfonate + O2 => FMN + H2O + H+ + hexanal + Sulfite  (cytosol)
   Genes: A1UE_RS17145 or WP_000056006.1

9. FMNH2-dependent monooxygenase (sulfoacetate)
   Reduced FMN + O2 + sulfoacetate => FMN + glyoxylate + H2O + H+ + Sulfite  (cytosol)
   Genes: WP_000056006.1 or A1UE_RS17145

10. Fe2 NAD oxidoreductase
   2 Fe2+ + H+ + NAD+ <=> 2 Fe3+ + NADH  (cytosol)
   Genes: A1UE_RS17765

11. bio1
   0.0030965 10-Formyltetrahydrofolate + 0.0030965 2-Demethylmenaquinone 8 + 0.0030965 5-Methyltetrahydrofolate + 0.0030965 acyl carrier protein + 0.025011 Peptidoglycan polymer (n subunits) + 0.0030965 Adenosylcobalamin + 0.42793 L-alanine + 0.0030965 S-Adenosyl-L-methionine + 0.2467 L-arginine + 0.20083 L-asparagine + 0.20083 L-aspartate + 40.1102 ATP + 0.0030965 calcium(2+) + 0.0030965 Chloride + 0.010648 cardiolipin (tetraoctadecanoyl, n-C18:0) + 0.010648 cardiolipin (14-methyl-hexadecanoyl, anteiso-C17) + 0.010648 cardiolipin (15-methyl-hexadecanoyl, iso-C17) + 0.0030965 CoA + 0.0030965 Co2+ + 0.025011 core oligosaccharide lipid A + 0.084104 CTP + 0.0030965 Cu2+ + 0.076147 L-cysteine + 0.015283 dATP + 0.016757 dCTP + 0.016757 dGTP + DNA replication + 0.02504 dTDP-L-rhamnose + 0.015283 dTTP + 0.0030965 FAD + 0.0030965 Fe2+ + 0.0030965 Fe3+ + 0.21909 L-glutamine + 0.21909 L-glutamate + 0.50987 Glycine + 0.0030965 Reduced glutathione + 0.13541 GTP + 35.5403 H2O + 0.079264 L-histidine + 0.2418 L-isoleucine + 0.0030965 potassium + 0.02504 KDO(2)-lipid IV(A) with laurate + 0.37539 L-leucine + 0.28544 L-lysine + 0.1278 L-methionine + 0.0030965 magnesium + 0.0030965 Mn2+ + 0.0030965 Menaquinone 8 + 0.0030965 NAD+ + 0.0030965 NADP+ + 0.010648 phosphatidylethanolamine (dioctadecanoyl, n-C18:0) + 0.010648 Phosphatidylethanolamine (14-methyl-hexadecanoyl, anteiso-C17) + 0.010648 Phosphatidylethanolamine (15-methyl-hexadecanoyl, iso-C17) + 0.010648 Phosphatidylglycerol (dioctadecanoyl, n-C18:0) + 0.010648 Phosphatidylglycerol (14-methyl-hexadecanoyl, anteiso-C17) + 0.010648 Phosphatidylglycerol (15-methyl-hexadecanoyl, iso-C17) + 0.15452 L-phenylalanine + 0.0030965 Protoheme + 0.18435 L-proline + Protein biosynthesis + 0.0030965 Putrescine + 0.0030965 Pyridoxal 5-phosphate + 0.0030965 Ubiquinone-8 + 0.0030965 Riboflavin + RNA transcription + 0.17946 L-serine + 0.0030965 Siroheme + 0.0030965 sulfate + 0.0030965 Spermidine + 0.0030965 5,6,7,8-Tetrahydrofolate + 0.0030965 Thiamine diphosphate + 0.21107 L-threonine + 0.047202 L-tryptophan + 0.12068 L-tyrosine + 0.025011 Undecaprenyl diphosphate + 0.090832 UTP + 0.35223 L-valine + 0.0030965 Zinc => 0.025011 Peptidoglycan polymer (n-1 subunits) + 40 ADP + 0.0030965 apoprotein + Produced biomass + 0.0030965 Cobinamide + 0.0030965 5,6-Dimethylbenzimidazole + 40 H+ + 39.9969 phosphate + 0.4846 Diphosphate  (cytosol)

12. flavin reductase (NAD), EC 1.5.1.36, 1.5.1.41
   H+ + NADH + Riboflavin => NAD+ + Reduced riboflavin  (cytosol)
   Genes: A1UE_RS18975

13. frdo, EC 1.18.1.2
   Reduced ferredoxin + NADP+ => Oxidized ferredoxin + H+ + NADPH  (cytosol)
   Genes: WP_000796332.1 or WP_001287026.1 or A1UE_RS00235

14. hydrogen:ferredoxin oxidoreductase, EC 1.12.7.2
   Reduced ferredoxin => Oxidized ferredoxin + Hydrogen  (cytosol)

15. hydrogenase (ubiquinone-8: 2 protons), periplasmatic
   Hydrogen [cytosol] + 2 H+ [cytosol] + Ubiquinone-8 [cytosol] => 2 H+ [periplasm] + Ubiquinol-8 [cytosol]

16. Hydrogenase (menaquinone8: 2 protons), periplasmatic
   Hydrogen [cytosol] + 2 H+ [cytosol] + Menaquinone 8 [cytosol] => 2 H+ [periplasm] + Menaquinol 8 [cytosol]

17. Cytochrome oxidase, proton pump (Menaquinol), periplasmatic
   4 H+ [cytosol] + Menaquinol 8 [cytosol] + 0.5 O2 [cytosol] => H2O [cytosol] + 4 H+ [periplasm] + Menaquinone 8 [cytosol]

18. NADH dehydrogenase (menaquinone-8 & 0 protons), EC 1.6.5.3
   H+ + Menaquinone 8 + NADH => Menaquinol 8 + NAD+  (cytosol)
   Genes: A1UE_RS15630 or WP_000211045.1

19. cytochrome oxidase bd (menaquinol-8: 2 protons), periplasmatic
   2 H+ [cytosol] + Menaquinol 8 [cytosol] + 0.5 O2 [cytosol] => H2O [cytosol] + 2 H+ [periplasm] + Menaquinone 8 [cytosol]

20. Dimethyl sulfoxide reductase (Menaquinol 8), EC 1.8.5.3
   Dimethyl sulfoxide + Menaquinol 8 => Dimethyl sulfide + H2O + Menaquinone 8  (cytosol)
   Genes: A1UE_RS17360 and A1UE_RS17355 and A1UE_RS17365

21. Dimethyl sulfoxide reductase (Menaquinol), periplasmatic
   Dimethyl sulfoxide [periplasm] + Menaquinol 8 [cytosol] => Dimethyl sulfide [periplasm] + H2O [periplasm] + Menaquinone 8 [cytosol]

22. Ammonia-forming cytochrome c nitrite reductase, periplasmic (Menaquinol), periplasmatic
   2 H+ [periplasm] + 3 Menaquinol 8 [cytosol] + Nitrite [periplasm] => 2 H2O [periplasm] + 3 Menaquinone 8 [cytosol] + Ammonium [periplasm]

23. Nitrate reductase (Menaquinol-8), periplasmatic
   2 H+ [cytosol] + Menaquinol 8 [cytosol] + Nitrate [cytosol] => H2O [cytosol] + 2 H+ [periplasm] + Menaquinone 8 [cytosol] + Nitrite [cytosol]

24. Cytochrome c nitrite reductase, EC 1.7.2.2
   6 Ferricytochrome c + 2 H2O + Ammonium <=> 6 Ferrocytochrome C + 8 H+ + Nitrite  (cytosol)
   Genes: A1UE_RS23005

25. Respiratory nitrate reductase, periplasmic (Menaquinol), periplasmatic
   Menaquinol 8 [cytosol] + Nitrate [periplasm] => H2O [periplasm] + Menaquinone 8 [cytosol] + Nitrite [periplasm]

26. Ammonia-forming cytochrome c nitrite reductase, periplasmic (Ubiquinol), periplasmatic
   2 H+ [periplasm] + Nitrite [periplasm] + 3 Ubiquinol-8 [cytosol] => 2 H2O [periplasm] + Ammonium [periplasm] + 3 Ubiquinone-8 [cytosol]

27. Trimethylamine N-oxide reductase (menaquinol 8), EC 1.6.6.9
   H+ + Menaquinol 8 + Trimethylamine N-oxide => H2O + Menaquinone 8 + trimethylamine  (cytosol)
   Genes: A1UE_RS17365 and A1UE_RS17355 and A1UE_RS17360

28. Trimethylamine N-oxide reductase menaquinol 8 (extracellular) irreversible, periplasmatic
   H+ [periplasm] + Menaquinol 8 [cytosol] + Trimethylamine N-oxide [periplasm] => H2O [periplasm] + Menaquinone 8 [cytosol] + trimethylamine [periplasm]

29. Trimethylamine N-oxide reductase demethylmenaquinol 8 (extracellular), periplasmatic
   2-Demethylmenaquinol 8 [cytosol] + H+ [periplasm] + Trimethylamine N-oxide [periplasm] <=> 2-Demethylmenaquinone 8 [cytosol] + H2O [periplasm] + trimethylamine [periplasm]

30. Hydrogenase (Demethylmenaquinone-8: 2 protons), EC 1.12.99.6
   2-Demethylmenaquinone 8 + Hydrogen => 2-Demethylmenaquinol 8  (cytosol)
   Genes: (A1UE_RS04895 or A1UE_RS16675) and (A1UE_RS16670 or A1UE_RS04910)

31. Dimethyl sulfoxide reductase (Demethylmenaquinol 8), EC 1.8.5.3
   2-Demethylmenaquinol 8 + Dimethyl sulfoxide => 2-Demethylmenaquinone 8 + Dimethyl sulfide + H2O  (cytosol)
   Genes: A1UE_RS17360 and A1UE_RS17355 and A1UE_RS17365

32. NADH dehydrogenase (demethylmenaquinone-8 & 0 protons), EC 1.6.5.3
   2-Demethylmenaquinone 8 + H+ + NADH => 2-Demethylmenaquinol 8 + NAD+  (cytosol)
   Genes: A1UE_RS15630 or WP_000211045.1

33. Dimethyl sulfoxide reductase (2-demethylmenaquinone), periplasmatic
   2-Demethylmenaquinol 8 [cytosol] + Dimethyl sulfoxide [periplasm] => 2-Demethylmenaquinone 8 [cytosol] + Dimethyl sulfide [periplasm] + H2O [periplasm]

34. Trimethylamine N-oxide reductase (demethylmenaquinol 8), EC 1.6.6.9
   2-Demethylmenaquinol 8 + H+ + Trimethylamine N-oxide => 2-Demethylmenaquinone 8 + H2O + trimethylamine  (cytosol)
   Genes: A1UE_RS17360 and A1UE_RS17355 and A1UE_RS17365

35. NADH dehydrogenase (ubiquinone-8 ), EC 1.6.5.3
   H+ + NADH + Ubiquinone-8 => NAD+ + Ubiquinol-8  (cytosol)
   Genes: A1UE_RS15630 or WP_000211045.1

36. NADH dehydrogenase (ubiquinone-8 & 3.5 protons), periplasmatic
   4.5 H+ [cytosol] + NADH [cytosol] + Ubiquinone-8 [cytosol] => 3.5 H+ [periplasm] + NAD+ [cytosol] + Ubiquinol-8 [cytosol]

37. Nitrate reductase (Ubiquinol-8), periplasmatic
   2 H+ [cytosol] + Nitrate [cytosol] + Ubiquinol-8 [cytosol] => H2O [cytosol] + 2 H+ [periplasm] + Nitrite [cytosol] + Ubiquinone-8 [cytosol]

38. Respiratory nitrate reductase, periplasmic (Ubiquinol), periplasmatic
   Nitrate [periplasm] + Ubiquinol-8 [cytosol] => H2O [periplasm] + Nitrite [periplasm] + Ubiquinone-8 [cytosol]